Cardiolipin Biosynthesis CL(18:1(11Z)/18:1(9Z)/22:5(7Z,10Z,13Z,16Z,19Z)/22:5(4Z,7Z,10Z,13Z,16Z)) (SMP0028659, PW029536)

Organism: Homo sapiens
Category: Metabolic

Reactions and transport:
1. NADH + Dihydroxyacetone phosphate + Hydrogen Ion => NAD + Glycerol 3-phosphate; catalysed by Glycerol-3-phosphate dehydrogenase [NAD(+)], cytoplasmic (GPD1)
2. Glycerol 3-phosphate + cis-Vaccenoyl-CoA => Coenzyme A + LPA(18:1(11Z)/0:0); catalysed by Glycerol-3-phosphate acyltransferase 1, mitochondrial (GPAM)
3. Oleoyl-CoA + LPA(18:1(11Z)/0:0) => Coenzyme A + PA(18:1(11Z)/18:1(9Z)); catalysed by 1-acyl-sn-glycerol-3-phosphate acyltransferase epsilon (AGPAT5)
4. Cytidine triphosphate + PA(18:1(11Z)/18:1(9Z)) => CDP-DG(18:1(11Z)/18:1(9Z)) + Pyrophosphate; catalysed by Phosphatidate cytidylyltransferase 2 (CDS2); EC 2.7.7.41
5. CDP-DG(18:1(11Z)/18:1(9Z)) + Glycerol 3-phosphate => Cytidine monophosphate + PGP(18:1(11Z)/18:1(9Z)); catalysed by CDP-diacylglycerol--glycerol-3-phosphate 3-phosphatidyltransferase, mitochondrial (PGS1); EC 2.7.8.5
6. PGP(18:1(11Z)/18:1(9Z)) + Water => PG(18:1(11Z)/18:1(9Z)) + Phosphate; catalysed by Phosphatidylglycerophosphatase and protein-tyrosine phosphatase 1 (PTPMT1)
7. CDP-DG(22:5(7Z,10Z,13Z,16Z,19Z)/22:5(4Z,7Z,10Z,13Z,16Z)) + PG(18:1(11Z)/18:1(9Z)) => Cytidine monophosphate + CL(18:1(11Z)/18:1(9Z)/22:5(7Z,10Z,13Z,16Z,19Z)/22:5(4Z,7Z,10Z,13Z,16Z)); catalysed by Cardiolipin synthase (CRLS1)

Linked pathways:
Glycolysis via Dihydroxyacetone phosphate

Proteins:
Phosphatidate cytidylyltransferase 2 (CDS2, O95674); Cardiolipin synthase (CRLS1, Q9UJA2); CDP-diacylglycerol--glycerol-3-phosphate 3-phosphatidyltransferase, mitochondrial (PGS1, Q32NB8); Glycerol-3-phosphate acyltransferase 1, mitochondrial (GPAM, Q9HCL2); Glycerol-3-phosphate dehydrogenase [NAD(+)], cytoplasmic (GPD1, P21695); Phosphatidylglycerophosphatase and protein-tyrosine phosphatase 1 (PTPMT1, Q8WUK0); 1-acyl-sn-glycerol-3-phosphate acyltransferase epsilon (AGPAT5, Q9NUQ2)

Metabolites:
CDP-DG(18:1(11Z)/18:1(9Z)); CDP-DG(22:5(7Z,10Z,13Z,16Z,19Z)/22:5(4Z,7Z,10Z,13Z,16Z)); CL(18:1(11Z)/18:1(9Z)/22:5(7Z,10Z,13Z,16Z,19Z)/22:5(4Z,7Z,10Z,13Z,16Z)); Coenzyme A; Cytidine monophosphate; Cytidine triphosphate; Dihydroxyacetone phosphate; Glycerol 3-phosphate; Hydrogen Ion; LPA(18:1(11Z)/0:0); NAD; NADH; Oleoyl-CoA; PA(18:1(11Z)/18:1(9Z)); PG(18:1(11Z)/18:1(9Z)); PGP(18:1(11Z)/18:1(9Z)); Phosphate; Pyrophosphate; Water; cis-Vaccenoyl-CoA

Description:
Cardiolipin (CL) is an important component of the inner mitochondrial membrane where it constitutes about 20% of the total lipid composition. It is essential for the optimal function of numerous enzymes that are involved in mitochondrial energy metabolism. (Wikipedia) Cardiolipin biosynthesis occurs mainly in the mitochondria, but there also exists an alternative synthesis route for CDP-diacylglycerol that takes place in the endoplasmic reticulum. This second route may supplement this pathway. All membrane-localized enzymes are coloured dark green in the image. First, dihydroxyacetone phosphate (or glycerone phosphate) from glycolysis is used by the cytosolic enzyme glycerol-3-phosphate dehydrogenase [NAD(+)] to synthesize sn-glycerol 3-phosphate. Second, the mitochondrial outer membrane enzyme glycerol-3-phosphate acyltransferase esterifies an acyl-group to the sn-1 position of sn-glycerol 3-phosphate to form 1-acyl-sn-glycerol 3-phosphate (lysophosphatidic acid or LPA). Third, the enzyme 1-acyl-sn-glycerol-3-phosphate acyltransferase converts LPA into phosphatidic acid (PA or 1,2-diacyl-sn-glycerol 3-phosphate) by esterifying an acyl-group to the sn-2 position of the glycerol backbone. PA is then transferred to the inner mitochondrial membrane to continue cardiolipin synthesis. Fourth, magnesium-dependent phosphatidate cytidylyltransferase catalyzes the conversion of PA into CDP-diacylglycerol. Fifth, CDP-diacylglycerol--glycerol-3-phosphate 3-phosphatidyltransferase synthesizes phosphatidylglycerophosphate (PGP). Sixth, phosphatidylglycerophosphatase and protein-tyrosine phosphatase dephosphorylates PGP to form phosphatidylglycerol (PG). Last, cardiolipin synthase catalyzes the synthesis of cardiolipin by transferring a phosphatidyl group from a second CDP-diacylglycerol to PG. It requires a divalent metal cation cofactor.

References:
PMID 16678169, PMID 21173190, PMID 22409430, PMID 18238778, PMID 16460752, PMID 24549054, PMID 7772607, PMID 14702039, PMID 17974005